One subsystem of 147645.106 (emmamglass/ProbioticsAndWomensHealth), a genome-scale metabolic model of Paracoccus yeei: 4 reactions and 1 gene.
The model file names no subsystems; reactions are grouped by the subsystem or pathway that their identifiers have in BiGG, VMH, KEGG or MetaCyc, so a group may be only a fragment of its pathway.
Gene identifiers with a prefix, such as sma:SAVERM_943, appear to be sequence matches in KEGG and can belong to other species.

- Isobutyryl-CoA + 9 NADPH + 21 H+ + 7 Malonyl-CoA + 5 L-methylmalonyl-CoA <=> 6,8a-Seco-6,8a-deoxy-5-oxoavermectin ''1b'' aglycone + 6 H2O + 9 NADP + 13 CoA + 12 CO2 in the cytosol. R06483, encoded by sma:SAVERM_943.
- 9 NADPH + 21 H+ + 7 Malonyl-CoA + Isobutyryl-CoA + 5 L-methylmalonyl-CoA <=> 6,8a-Seco-6,8a-deoxy-5-oxoavermectin ''2b'' aglycone + 5 H2O + 9 NADP + 13 CoA + 12 CO2 in the cytosol. R06482, encoded by sma:SAVERM_943.
- 2-Methylbutyryl-CoA + 9 NADPH + 21 H+ + 7 Malonyl-CoA + 5 L-methylmalonyl-CoA <=> 6,8a-Seco-6,8a-deoxy-5-oxoavermectin ''2a'' aglycone + 5 H2O + 9 NADP + 13 CoA + 12 CO2 in the cytosol. R06480, encoded by sma:SAVERM_943.
- 9 NADPH + 21 H+ + 7 Malonyl-CoA + 2-Methylbutyryl-CoA + 5 L-methylmalonyl-CoA <=> 6,8a-Seco-6,8a-deoxy-5-oxoavermectin ''1a'' aglycone + 6 H2O + 9 NADP + 13 CoA + 12 CO2 in the cytosol. R06481, encoded by sma:SAVERM_943.

Subsystem: Biosynthesis of 12-, 14- and 16-membered macrolides